Pathway: ABC transporters - Tardiphaga sp. vice154
KEGG pathway tarv02010
Organism: Tardiphaga sp. vice154 (Prokaryotes > Bacteria > Alphaproteobacteria > Tardiphaga)
Derived from the reference map by orthology, which does not show that the pathway is active here.
Only part of this genome's gene assignments is listed here.
Class: Environmental Information Processing > Membrane transport

Interactions and regulation (reference wiring, genes placed by orthology)
Key: -> activation, -| inhibition, => induced expression, =| repressed expression, --- binding, -+- dissociation, ..> indirect effect, -/- lost interaction, ... state change.
Sulfate/Thiosulfate is linked to cysT (relation type not given)
Orthophosphate is linked to the complex of pstA + pstC (relation type not given)
Nitrate/Nitrite/Cyanate is linked to the complex of ntrB + FIU28_18525 [nrtA] (relation type not given)
Orthophosphoric monoester is linked to the complex of phnC + phnE + phnD (relation type not given)
Lipopolysaccharide is linked to FIU28_19110 [wzm] (relation type not given)
L-Glutamate/L-Aspartate is linked to FIU28_04420 [gltJ] (relation type not given)
Molybdate is linked to modA (relation type not given)
Lipopolysaccharide is linked to the complex of lptB + lptG + lptF (relation type not given)
Heme is linked to the complex of ccmA + ccmB (relation type not given)
Maltose/Maltodextrin is linked to ugpC (relation type not given)
Galactose oligosaccharide/Cyclomaltodextrin/Maltodextrin is linked to ugpC (relation type not given)
L-Valine/L-Leucine/L-Isoleucine is linked to the complex of FIU28_18845 [livF] + FIU28_07960 [livG] group (FIU28_07960 [livG], FIU28_08425 [livG], FIU28_17275 [livG], FIU28_22025 [livG]) + FIU28_17280 [livM]/FIU28_18760 [livM] + FIU28_18830 [livH]/FIU28_22035 [livH] + FIU28_05765 [livK] group (FIU28_05765 [livK], FIU28_08380 [livK], FIU28_08590 [livK], FIU28_09950 [livK], FIU28_16585 [livK], FIU28_17265 [livK], FIU28_18770 [livK], FIU28_19260 [livK], FIU28_24325 [livK], FIU28_24680 [livK], FIU28_24795 [livK]) (relation type not given)
Melibiose/Raffinose/Isomaltotriose is linked to ugpC (relation type not given)
Mannitol/D-Sorbitol is linked to ugpC (relation type not given)
Urea is linked to the complex of urtE + urtD + urtC + urtB + urtA (relation type not given)
Sucrose/Maltose/alpha,alpha-Trehalose is linked to ugpC (relation type not given)
Cellobiose is linked to ugpC (relation type not given)
alpha-1,5-L-Arabinobiose/alpha-1,5-L-Arabinotriose/alpha-1,5-L-Arabinotetraose is linked to ugpC (relation type not given)
Chitobiose is linked to ugpC (relation type not given)
D-Glucose/D-Mannose is linked to ugpC (relation type not given)
sn-Glycerol 3-phosphate is linked to the complex of ugpE + ugpB (relation type not given)

Genes
FIU28_07960: ABC transporter ATP-binding protein [K01995]
FIU28_08425: ABC transporter ATP-binding protein [K01995]
FIU28_17275: ATP-binding cassette domain-containing protein [K01995]
FIU28_22025: ABC transporter ATP-binding protein [K01995]
FIU28_18845: ABC transporter ATP-binding protein [K01996]
FIU28_18830: branched-chain amino acid ABC transporter permease [K01997]
FIU28_22035: branched-chain amino acid ABC transporter permease [K01997]
FIU28_17280: branched-chain amino acid ABC transporter permease [K01998]
FIU28_18760: branched-chain amino acid ABC transporter permease [K01998]
FIU28_05765: ABC transporter substrate-binding protein [K01999]
FIU28_08380: ABC transporter substrate-binding protein [K01999]
FIU28_08590: ABC transporter substrate-binding protein [K01999]
FIU28_09950: ABC transporter substrate-binding protein [K01999]
FIU28_16585: ABC transporter substrate-binding protein [K01999]
FIU28_17265: amino acid ABC transporter substrate-binding protein [K01999]
FIU28_18770: ABC transporter substrate-binding protein [K01999]
FIU28_19260: ABC transporter substrate-binding protein [K01999]
FIU28_24325: ABC transporter substrate-binding protein [K01999]
FIU28_24680: ABC transporter substrate-binding protein [K01999]
FIU28_24795: ABC transporter substrate-binding protein [K01999]
modA (FIU28_24020): molybdate transport system substrate-binding protein [K02020]
pstC (FIU28_05710): phosphate transport system permease protein [K02037]
pstA (FIU28_05715): phosphate transport system permease protein [K02038]
phnC (FIU28_12410): phosphonate transport system ATP-binding protein [K02041; EC 7.3.2.2]
phnE (FIU28_12420): phosphonate transport system permease protein [K02042]
phnE (FIU28_12425): phosphonate transport system permease protein [K02042]
phnD (FIU28_12415): phosphonate transport system substrate-binding protein [K02044]
cysT (FIU28_21630): sulfate/thiosulfate transport system permease protein [K02046]
cysT (FIU28_21665): sulfate/thiosulfate transport system permease protein [K02046]
ccmA (FIU28_01965): heme exporter protein A [K02193; EC 7.6.2.5]
ccmB (FIU28_01970): heme exporter protein B [K02194]
ccmD (FIU28_01980): heme exporter protein D [K02196]
macB (FIU28_00555): macrolide transport system ATP-binding/permease protein [K05685; EC 7.6.2.-]
ugpB (FIU28_00910): sn-glycerol 3-phosphate transport system substrate-binding protein [K05813]
ugpB (FIU28_26000): sn-glycerol 3-phosphate transport system substrate-binding protein [K05813]
ugpE (FIU28_00920): sn-glycerol 3-phosphate transport system permease protein [K05815]
lptB (FIU28_00955): lipopolysaccharide export system ATP-binding protein [K06861; EC 7.5.2.5]
lptF (FIU28_13235): lipopolysaccharide export system permease protein [K07091]
FIU28_19110: ABC transporter permease [K09690]
FIU28_03935: ABC transporter permease [K09811]
ftsE (FIU28_03930): (GenBank) cell division ATP-binding protein FtsE [K09812]
FIU28_04420: amino acid ABC transporter permease [K10003]
ugpC (FIU28_11840): multiple sugar transport system ATP-binding protein [K10112; EC 7.5.2.-]
FIU28_16845: peptidase domain-containing ABC transporter [K11004]
lptG (FIU28_13230): lipopolysaccharide export system permease protein [K11720]
urtA (FIU28_21805): urea transport system substrate-binding protein [K11959]
urtB (FIU28_21800): urea transport system permease protein [K11960]
urtC (FIU28_21790): urea transport system permease protein [K11961]
urtD (FIU28_21785): urea transport system ATP-binding protein [K11962]
urtE (FIU28_21780): urea transport system ATP-binding protein [K11963]
FIU28_18525: ABC transporter substrate-binding protein [K15576]
ntrB (FIU28_10245): nitrate/nitrite transport system permease protein [K15577]
ntrB (FIU28_18520): nitrate/nitrite transport system permease protein [K15577]
FIU28_21635: sulfate ABC transporter substrate-binding protein [K23163]
